Terpenoid backbone biosynthesis in Corynebacterium urealyticum DSM 7111
Subsystem of Path2Models BMID000000142317, a genome-scale metabolic model of Corynebacterium urealyticum DSM 7111. It holds 17 reactions and 14 genes.
The model assigns no subsystems; reactions are grouped by the KEGG pathway of their KEGG reaction, so a group may be only a fragment of its pathway. Arrows are two-way because the pipeline did not curate directions.

reaction | equation | compartment | EC | gene rule | PMID
Acetyl-CoA:acetyl-CoA C-acetyltransferase | CoA + acetoacetyl-CoA(4-) <=> 2 acetyl-CoA(4-) | intracellular | 2.3.1.16, 2.3.1.9 | CU7111_0186 or CU7111_0517 or CU7111_1116 | -
1-Deoxy-D-xylulose-5-phosphate pyruvate-lyase (carboxylating) | H(+) + pyruvate + D-glyceraldehyde 3-phosphate <=> CO(2) + 1-deoxy-D-xylulose 5-phosphate(2-) | intracellular | 2.2.1.7 | CU7111_0895 | -
1-Deoxy-D-xylulose-5-phosphate isomeroreductase | H(+) + NADPH + 1-deoxy-D-xylulose 5-phosphate(2-) <=> 2-C-methyl-D-erythritol 4-phosphate(2-) + NADP(+) | intracellular | 1.1.1.267 | CU7111_0817 | -
CTP: 2-C-Methyl-D-erythritol 4-phosphate cytidylyltransferase | H(+) + diphosphate(3-) + 4-CDP-2-C-methyl-D-erythritol(2-) <=> H(+) + 2-C-methyl-D-erythritol 4-phosphate(2-) + CTP(3-) | intracellular | 2.7.7.60 | CU7111_1614 | -
dimethyallyl diphosphate:NADP+ oxidoreductase | Dimethylallyl diphosphate + H2O + NADP(+) <=> H(+) + NADPH + 1-hydroxy-2-methyl-2-(E)-butenyl 4-diphosphate | intracellular | 1.17.1.2 | CU7111_0609 | -
(E)-4-hydroxy-3-methylbut-2-en-1-yl-diphosphate:oxidized ferredoxin oxidoreductase (hydrating) | H(+) + 2-C-methyl-D-erythritol 2,4-cyclic diphosphate(2-) + 2 reduced ferredoxin <=> 2 oxidized ferredoxin + H2O + 1-hydroxy-2-methyl-2-(E)-butenyl 4-diphosphate | intracellular | 1.17.7.1 | CU7111_0819 | -
R08210 | Dimethylallyl diphosphate + H2O + NAD(+) <=> H(+) + NADH(2-) + 1-hydroxy-2-methyl-2-(E)-butenyl 4-diphosphate | intracellular | 1.17.1.2 | CU7111_0609 | -
isopentenyl-diphosphate:NAD(P)+ oxidoreductase | H2O + NADP(+) + Isopentenyl diphosphate <=> H(+) + NADPH + 1-hydroxy-2-methyl-2-(E)-butenyl 4-diphosphate | intracellular | 1.17.1.2 | CU7111_0609 | -
isopentenyl-diphosphate:NAD+ oxidoreductase | H2O + NAD(+) + Isopentenyl diphosphate <=> H(+) + NADH(2-) + 1-hydroxy-2-methyl-2-(E)-butenyl 4-diphosphate | intracellular | 1.17.1.2 | CU7111_0609 | -
ATP:4-(Cytidine 5'-diphospho)-2-C-methyl-D-erythritol 2-phosphotransferase | H(+) + 4-CDP-2-C-methyl-D-erythritol 2-phosphate + ADP <=> 4-CDP-2-C-methyl-D-erythritol(2-) + ATP | intracellular | 2.7.1.148 | CU7111_0546 | -
2-Phospho-4-(cytidine 5'-diphospho)-2-C-methyl-D-erythritol CMP-lyase (cyclizing) | 4-CDP-2-C-methyl-D-erythritol 2-phosphate <=> 2-C-methyl-D-erythritol 2,4-cyclic diphosphate(2-) + CMP | intracellular | 4.6.1.12 | CU7111_1613 | -
GPPSYN-RXN | Dimethylallyl diphosphate + Isopentenyl diphosphate <=> Geranyl diphosphate + diphosphate(3-) | intracellular | 2.5.1.1, 2.5.1.10, 2.5.1.29 | CU7111_1201 | -
Z-farnesyl diphosphate synthase | 3 H(+) + Geranyl diphosphate + Isopentenyl diphosphate <=> diphosphate(3-) + (2Z,6E)-Farnesyl diphosphate | intracellular | 2.5.1.68 | CU7111_0594 | -
Geranyl-diphosphate:isopentenyl-diphosphate geranyltrans-transferase | Geranyl diphosphate + Isopentenyl diphosphate <=> diphosphate(3-) + Farnesyl diphosphate | intracellular | 2.5.1.1, 2.5.1.10, 2.5.1.29 | CU7111_1201 | -
(2E,6E)-farnesyl-diphosphate:isopentenyl-diphosphate cistransferase (adding 8 isopentenyl units) | Farnesyl diphosphate + 8 Isopentenyl diphosphate <=> 8 diphosphate(3-) + Undecaprenyl diphosphate | intracellular | 2.5.1.31 | CU7111_1307 | -
trans,trans-Farnesyl-diphosphate:isopentenyl-diphosphate farnesyltranstransferase | Farnesyl diphosphate + Isopentenyl diphosphate <=> diphosphate(3-) + Geranylgeranyl diphosphate | intracellular | 2.5.1.29 | CU7111_1201 | -
(2E,6E)-farnesyl-diphosphate:isopentenyl-diphosphate farnesyltranstransferase (adding 4 isopentenyl units) | Farnesyl diphosphate + 4 Isopentenyl diphosphate <=> 4 diphosphate(3-) + all-trans-Heptaprenyl diphosphate | intracellular | 2.5.1.30 | CU7111_0269 | -

Genes: CU7111_0186, CU7111_0517, CU7111_1116, CU7111_0895, CU7111_0817, CU7111_1614, CU7111_0546, CU7111_1613, CU7111_0819, CU7111_0609, CU7111_1201, CU7111_0594, CU7111_1307, CU7111_0269